Sulfur metabolism in Helicobacter pylori Hp P 8
Subsystem of AGORA2 Helicobacter pylori Hp P 8, a genome-scale metabolic model of Helicobacter pylori Hp P 8, version 2.01. It holds 5 reactions and 8 genes.
Reactions are grouped by the subsystem they have in other AGORA2 strains.

- S-Alkyl-L-cysteine S-oxide <=> 2-aminoacrylic acid + Alkyl sulfenate in the cytoplasm. S-Alkyl-L-cysteine S-oxide alkyl-sulfenate-lyase, encoded by WP_001242829.1.
- 2 Aryl thiol + Hydroperoxide <=> H2O + alcohol + Oxidized thiol-containing reductant (R-S-S-R) in the cytoplasm. thiol-containing-reductant:hydroperoxide oxidoreductase, encoded by WP_000961643.1 or WP_000412964.1.
- Acetoacetate + Coenzyme M + NADP+ <=> CO2 + NADPH + 2-(2-Oxopropylthio)ethanesulfonate in the cytoplasm. 2-mercaptoethanesulfonate,acetoacetate:NADP+ oxidoreductase, encoded by WP_000564397.1.
- H+ + NADPH + Oxidized thioredoxin <=> NADP+ + Reduced thioredoxin in the cytoplasm. Thioredoxin reductase (EC 1.8.1.9), encoded by AYS68_RS04725.
- 2 Reduced glutathione + thiosulfate(2-) <=> Oxidized glutathione + Hydrogen sulfide + Sulfite in the cytoplasm. Thiosulfate thiol sulfurtransferase, encoded by WP_001147565.1 or AYS68_RS03035 or AYS68_RS01475.

Genes: WP_001242829.1, WP_000961643.1, WP_000412964.1, WP_000564397.1, AYS68_RS04725, WP_001147565.1, AYS68_RS03035, AYS68_RS01475